One subsystem of Enterobacter-Hormaechei (paromita98/RECONSTRUCTION-OF-GENOME-SCALE-METABOLIC-MODEL), a genome-scale metabolic model of Enterobacter hormaechei: 25 reactions and 4 genes.

1. (3R)-3-Hydroxybutanoyl-[acyl-carrier-protein] hydro-lyase, EC 4.2.1.59, 4.2.1.58, 4.2.1.60, 4.2.1.61
   (R)-3-Hydroxybutanoyl-[acyl-carrier protein] => H2O + But-2-enoyl-[acyl-carrier protein]  (cytosol)
   Genes: NZ_CP035385_1_1605070_1604555 or NZ_CP035385_1_828106_828558

2. 3-hydroxyacyl-[acyl-carrier-protein] dehydratase (n-C4:0), EC 4.2.1.59, 4.2.1.58, 4.2.1.60, 4.2.1.61
   (R)-3-Hydroxyacyl-[acyl-carrier protein] <=> H2O + But-2-enoyl-[acyl-carrier protein]  (cytosol)
   Genes: NZ_CP035385_1_1605070_1604555 or NZ_CP035385_1_828106_828558

3. (3R)-3-Hydroxybutanoyl-[acyl-carrier-protein] hydro-lyase, EC 4.2.1.59, 4.2.1.58, 4.2.1.60, 4.2.1.61
   D-3-Hydroxyhexanoyl-[acp] <=> H2O + (2E)-Hexenoyl-[acp]  (cytosol)
   Genes: NZ_CP035385_1_1605070_1604555 or NZ_CP035385_1_2785004_2783322 or NZ_CP035385_1_828106_828558

4. (3R)-3-Hydroxypalmitoyl-[acyl-carrier-protein] hydro-lyase, EC 4.2.1.59, 4.2.1.58, 4.2.1.60, 4.2.1.61
   R-3-hydroxypalmitoyl-acyl-carrierprotein- <=> H2O + (2E)-Hexadecenoyl-[acp]  (cytosol)
   Genes: NZ_CP035385_1_1605070_1604555 or NZ_CP035385_1_2785004_2783322 or NZ_CP035385_1_828106_828558

5. (3R)-3-Hydroxybutanoyl-[acyl-carrier-protein] hydro-lyase, EC 4.2.1.59, 4.2.1.58, 4.2.1.60, 4.2.1.61
   (R)-3-Hydroxyoctanoyl-[acyl-carrier protein] => H2O + (2E)-Octenoyl-[acp]  (cytosol)
   Genes: NZ_CP035385_1_1605070_1604555 or NZ_CP035385_1_2785004_2783322 or NZ_CP035385_1_828106_828558

6. (3R)-3-Hydroxypalmitoyl-[acyl-carrier-protein] hydro-lyase, EC 4.2.1.59, 4.2.1.58, 4.2.1.60, 4.2.1.61
   HMA <=> H2O + (2E)-Tetradecenoyl-[acp]  (cytosol)
   Genes: NZ_CP035385_1_1605070_1604555 or NZ_CP035385_1_2785004_2783322 or NZ_CP035385_1_828106_828558

7. (3R)-3-Hydroxypalmitoyl-[acyl-carrier-protein]:NADP+ oxidoreductase, EC 1.1.1.100
   NADP + R-3-hydroxypalmitoyl-acyl-carrierprotein- <=> H+ + NADPH + 3-oxohexadecanoyl-acp  (cytosol)
   Genes: NZ_CP035385_1_1711628_1712359 or NZ_CP035385_1_2785004_2783322

8. (3R)-3-Hydroxyhexanoyl-[acyl-carrier-protein]:NADP+ oxidoreductase, EC 1.1.1.100
   NADP + D-3-Hydroxyhexanoyl-[acp] <=> H+ + NADPH + 3-Oxohexanoyl-[acp]  (cytosol)
   Genes: NZ_CP035385_1_1711628_1712359 or NZ_CP035385_1_2785004_2783322

9. (3R)-3-Hydroxydecanoyl-[acyl-carrier-protein]:NADP+ oxidoreductase, EC 1.1.1.100
   H+ + NADPH + 3-oxodecanoyl-acp => NADP + (R)-3-Hydroxydecanoyl-[acyl-carrier protein]  (cytosol)
   Genes: NZ_CP035385_1_1711628_1712359 or NZ_CP035385_1_2785004_2783322

10. (3R)-3-Hydroxybutanoyl-[acyl-carrier-protein] hydro-lyase, EC 4.2.1.59, 4.2.1.58, 4.2.1.60, 4.2.1.61
   (R)-3-Hydroxydecanoyl-[acyl-carrier protein] <=> H2O + (2E)-Decenoyl-[acp]  (cytosol)
   Genes: NZ_CP035385_1_1605070_1604555 or NZ_CP035385_1_2785004_2783322 or NZ_CP035385_1_828106_828558

11. (3R)-3-Hydroxybutanoyl-[acyl-carrier protein]:NADP+ oxidoreductase, EC 1.1.1.100
   NADP + (R)-3-Hydroxybutanoyl-[acyl-carrier protein] <=> H+ + NADPH + Acetoacetyl-ACP  (cytosol)
   Genes: NZ_CP035385_1_1711628_1712359 or NZ_CP035385_1_2785004_2783322

12. (3R)-3-Hydroxydodecanoyl-[acyl-carrier-protein]:NADP+ oxidoreductase, EC 1.1.1.100
   NADP + D-3-Hydroxydodecanoyl-[acp] <=> H+ + NADPH + 3-oxododecanoyl-acp  (cytosol)
   Genes: NZ_CP035385_1_1711628_1712359 or NZ_CP035385_1_2785004_2783322

13. (3R)-3-Hydroxyoctanoyl-[acyl-carrier-protein]:NADP+ oxidoreductase, EC 1.1.1.100
   NADP + (R)-3-Hydroxyoctanoyl-[acyl-carrier protein] <=> H+ + NADPH + 3-oxooctanoyl-acp  (cytosol)
   Genes: NZ_CP035385_1_1711628_1712359 or NZ_CP035385_1_2785004_2783322

14. (3R)-3-Hydroxytetradecanoyl-[acyl-carrier-protein]:NADP+ oxidoreductase, EC 1.1.1.100
   NADP + HMA <=> H+ + NADPH + 3-oxotetradecanoyl-acp  (cytosol)
   Genes: NZ_CP035385_1_1711628_1712359 or NZ_CP035385_1_2785004_2783322

15. (3R)-3-Hydroxypalmitoyl-[acyl-carrier protein] hydro-lyase, EC 4.2.1.59, 4.2.1.58, 4.2.1.60, 4.2.1.61
   R-3-hydroxypalmitoyl-acyl-carrierprotein- <=> H2O + 2-Hexadecenoyl-[acyl-carrier protein]  (cytosol)
   Genes: NZ_CP035385_1_1605070_1604555 or NZ_CP035385_1_828106_828558

16. 3-oxoacyl-[acyl-carrier-protein] reductase (n-C12:1), EC 1.1.1.100
   H+ + NADPH + 3-oxo-cis-dodec-5-enoyl-[acyl-carrier protein] <=> NADP + (R)-3-hydroxy-cis-dodec-5-enoyl-[acyl-carrier protein]  (cytosol)
   Genes: NZ_CP035385_1_1711628_1712359

17. 3-hydroxyacyl-[acyl-carrier-protein] dehydratase (n-C12:1), EC 4.2.1.59, 4.2.1.58, 4.2.1.60, 4.2.1.61
   (R)-3-hydroxy-cis-dodec-5-enoyl-[acyl-carrier protein] => H2O + trans-3-cis-5-dodecenoyl-[acyl-carrier protein]  (cytosol)
   Genes: NZ_CP035385_1_1605070_1604555 or NZ_CP035385_1_828106_828558

18. 3-oxoacyl-[acyl-carrier-protein] reductase (n-C14:1), EC 1.1.1.100
   H+ + NADPH + 3-oxo-cis-myristol-7-eoyl-[acyl-carrier protein] <=> NADP + (R)-3-hydroxy-cis-myristol-7-eoyl-[acyl-carrier protein]  (cytosol)
   Genes: NZ_CP035385_1_1711628_1712359

19. 3-hydroxyacyl-[acyl-carrier-protein] dehydratase (n-C14:1), EC 4.2.1.59, 4.2.1.58, 4.2.1.60, 4.2.1.61
   (R)-3-hydroxy-cis-myristol-7-eoyl-[acyl-carrier protein] => H2O + trans-3-cis-7-myristoleoyl-[acyl-carrier protein]  (cytosol)
   Genes: NZ_CP035385_1_1605070_1604555 or NZ_CP035385_1_828106_828558

20. 3-oxoacyl-[acyl-carrier-protein] reductase (n-C16:1), EC 1.1.1.100
   H+ + NADPH + 3-oxo-cis-palm-9-eoyl-[acyl-carrier protein] <=> NADP + (R)-3-hydroxy-cis-palm-9-eoyl-[acyl-carrier protein]  (cytosol)
   Genes: NZ_CP035385_1_1711628_1712359

21. 3-hydroxyacyl-[acyl-carrier-protein] dehydratase (n-C16:1), EC 4.2.1.59, 4.2.1.58, 4.2.1.60, 4.2.1.61
   (R)-3-hydroxy-cis-palm-9-eoyl-[acyl-carrier protein] => H2O + trans-3-cis-9-palmitoleoyl-[acyl-carrier protein]  (cytosol)
   Genes: NZ_CP035385_1_1605070_1604555 or NZ_CP035385_1_828106_828558

22. 3-oxoacyl-[acyl-carrier-protein] reductase (n-C18:0), EC 1.1.1.100
   H+ + NADPH + 3-Oxooctadecanoyl-[acyl-carrier protein] <=> NADP + R-3-Hydroxyoctadecanoyl-acyl-carrierprotein-  (cytosol)
   Genes: NZ_CP035385_1_1711628_1712359

23. 3-hydroxyacyl-[acyl-carrier-protein] dehydratase (n-C18:0), EC 4.2.1.59, 4.2.1.58, 4.2.1.60, 4.2.1.61
   R-3-Hydroxyoctadecanoyl-acyl-carrierprotein- => H2O + trans-octadec-2-enoyl-[acyl-carrier protein]  (cytosol)
   Genes: NZ_CP035385_1_1605070_1604555 or NZ_CP035385_1_828106_828558

24. 3-oxoacyl-[acyl-carrier-protein] reductase (n-C18:1), EC 1.1.1.100
   H+ + NADPH + 3-oxo-cis-vacc-11-enoyl-[acyl-carrier protein] <=> NADP + (R)-3-hydroxy-cis-vacc-11-enoyl-[acyl-carrier protein]  (cytosol)
   Genes: NZ_CP035385_1_1711628_1712359

25. 3-hydroxyacyl-[acyl-carrier-protein] dehydratase (n-C18:1), EC 4.2.1.59, 4.2.1.58, 4.2.1.60, 4.2.1.61
   (R)-3-hydroxy-cis-vacc-11-enoyl-[acyl-carrier protein] => H2O + trans-3-cis-11-vacceoyl-[acyl-carrier protein]  (cytosol)
   Genes: NZ_CP035385_1_1605070_1604555 or NZ_CP035385_1_828106_828558

Genes: NZ_CP035385_1_1605070_1604555, NZ_CP035385_1_828106_828558, NZ_CP035385_1_2785004_2783322, NZ_CP035385_1_1711628_1712359

Subsystem: PWY-8427